Fatty acid ester pathway in Saccharomyces cerevisiae S288C
Subsystem of The Consensus Genome-Scale Metabolic Model of Yeast (hongzhonglu/digital_cell_course), a genome-scale metabolic model of Saccharomyces cerevisiae S288C. It holds 21 reactions and 22 genes.

1. alcohol acyltransferase (hexanoyl-CoA), EC 2.3.1.84
   ethanol + hexanoyl-CoA <=> CoA + ethyl hexanoate  (mitochondrion)
   Genes: EHT1 or EEB1
   Note: added for FA ester pathways (PR #190)

2. alcohol acyltransferase (octanoyl-CoA), EC 2.3.1.84
   ethanol + octanoyl-CoA <=> CoA + ethyl octanoate  (mitochondrion)
   Genes: EHT1 or EEB1
   Note: added for FA ester pathways (PR #190)

3. alcohol acyltransferase (butyryl-CoA), EC 2.3.1.84
   ethanol + butanoyl-CoA <=> CoA + ethyl butanoate  (mitochondrion)
   Genes: EHT1 or EEB1
   Note: added for FA ester pathways (PR #190)

4. alcohol acyltransferase (decanoyl-CoA), EC 2.3.1.84
   ethanol + decanoyl-CoA <=> CoA + ethyl decanoate  (mitochondrion)
   Genes: EHT1 or EEB1
   Note: added for FA ester pathways (PR #190)

5. pyruvate decarboxylase (aldedyde-forming), EC 4.1.1.1
   2-oxobutanoate + H+ => CO2 + propanal  (cytoplasm)
   Genes: PDC6 or PDC1 or PDC5
   Note: added for FA ester pathways (PR #190)

6. aldehyde dehydrogenase (1-propanol, NAD), EC 1.1.1.-, 1.1.1.1, 1.1.1.284
   H+ + NADH + propanal => NAD + propanol  (cytoplasm)
   Genes: ADH5 or SFA1 or ADH1
   Note: added for FA ester pathways (PR #190)

7. aldehyde dehydrogenase (1-propanol, NADP), EC 1.1.1.-, 1.1.1.2
   H+ + NADPH + propanal => NADP(+) + propanol  (cytoplasm)
   Genes: ADH7 or YPR1 or ADH6
   Note: added for FA ester pathways (PR #190)

8. aldehyde dehydrogenase, EC 1.2.1.5
   H2O + NAD + propanal <=> H+ + NADH + propionate  (cytoplasm)
   Genes: ALD2 or ALD3 or ALD4
   Note: added for FA ester pathways (PR #190)

9. aldehyde dehydrogenase (1-propanol, NAD), EC 1.1.1.1
   H+ + NADH + propanal => NAD + propanol  (mitochondrion)
   Genes: ADH4 or ADH3
   Note: added for FA ester pathways (PR #190)

10. 2-oxo acid decarboxylase, EC 4.1.1.1
   4-methylthio-2-oxobutanoate + H+ <=> CO2 + methional  (cytoplasm)
   Genes: ARO9
   Note: added for FA ester pathways (PR #190)

11. aldehyde dehydrogenase (methionol, NAD), EC 1.1.1.-, 1.1.1.1, 1.1.1.284
   H+ + NADH + methional => NAD + methionol  (cytoplasm)
   Genes: ADH5 or SFA1 or ADH1
   Note: added for FA ester pathways (PR #190)

12. aldehyde dehydrogenase (methionol, NADP), EC 1.1.1.-, 1.1.1.2
   H+ + NADPH + methional => NADP(+) + methionol  (cytoplasm)
   Genes: ADH7 or YPR1 or ADH6
   Note: added for FA ester pathways (PR #190)

13. aldehyde dehydrogenase (methionol, NAD), EC 1.1.1.1
   H+ + NADH + methional => NAD + methionol  (mitochondrion)
   Genes: ADH4 or ADH3
   Note: added for FA ester pathways (PR #190)

14. pyruvate decarboxylase (hydroxy-phenyl), EC 4.1.1.1
   3-(4-hydroxyphenyl)pyruvate + H+ => CO2 + (4-hydroxyphenyl)acetaldehyde  (cytoplasm)
   Genes: PDC6 or PDC1 or PDC5
   Note: added for FA ester pathways (PR #190)

15. aldehyde dehydrogenase (tyrosol, NAD), EC 1.1.1.-, 1.1.1.1, 1.1.1.284
   H+ + NADH + (4-hydroxyphenyl)acetaldehyde => NAD + tyrosol  (cytoplasm)
   Genes: ADH5 or SFA1 or ADH1
   Note: added for FA ester pathways (PR #190)

16. aldehyde dehydrogenase (tyrosol, NADP), EC 1.1.1.-, 1.1.1.2
   H+ + NADPH + (4-hydroxyphenyl)acetaldehyde => NADP(+) + tyrosol  (cytoplasm)
   Genes: ADH7 or YPR1 or ADH6
   Note: added for FA ester pathways (PR #190)

17. aldehyde dehydrogenase (tyrosol, NAD), EC 1.1.1.1
   H+ + NADH + (4-hydroxyphenyl)acetaldehyde => NAD + tyrosol  (mitochondrion)
   Genes: ADH4 or ADH3
   Note: added for FA ester pathways (PR #190)

18. short-chain-fatty-acid-CoA ligase (propionate), EC 6.2.1.3
   ATP + CoA + propionate <=> AMP + diphosphate + propionyl-CoA  (peroxisome)
   Genes: FAA1 or FAA2 or FAA3 or FAA4
   Note: added for FA ester pathways (PR #190)

19. alcohol acyltransferase (propionyl-CoA), EC 2.3.1.84
   ethanol + propionyl-CoA <=> CoA + ethyl propionate  (mitochondrion)
   Genes: EHT1 or EEB1
   Note: added for FA ester pathways (PR #190)

20. isobutyraldehyde dehydrogenase, c, EC 1.2.1.3
   H2O + isobutyraldehyde + NAD <=> 2 H+ + NADH + isobutyrate  (cytoplasm)
   Genes: ALD4 or ALD6
   Note: Volatile esters and polyphosphate curation (PR #337)

21. 2-methylbutanal dehydrogenase, c, EC 1.2.1.3
   2-methylbutanal + H2O + NAD <=> 2 H+ + NADH + 2-methylbutyrate  (cytoplasm)
   Genes: ALD4 or ALD6
   Note: Volatile esters and polyphosphate curation (PR #337)

Genes: EHT1, EEB1, PDC6, PDC1, PDC5, ADH5, SFA1, ADH1, ADH4, ADH3, ADH7, YPR1, ADH6, ARO9, ALD2, ALD3, ALD4, FAA1, FAA2, FAA3, FAA4, ALD6